One subsystem of GintestinalisAssemblageEP15 (maureencarey/paradigm), a genome-scale metabolic model of an organism or community that the file does not name: 135 reactions and 27 genes (part 2 of 2).
The model file names no subsystems; reactions are grouped by the subsystem or pathway that their identifiers have in BiGG, VMH, KEGG or MetaCyc, so a group may be only a fragment of its pathway.

75. Iron transport from ferric-dicitrate via ABC system (periplasm)
   ATP [cytosol] + Fe(III)dicitrate [extracellular space] + H2O [cytosol] => ADP [cytosol] + 2 Citrate [cytosol] + Iron (Fe3+) [cytosol] + H+ [cytosol] + Phosphate [cytosol]
   Genes: GLP15_148-t26_1-p1

76. Phosphatidylethanolamine transport via ABC system (n-C14:0, periplasm)
   ATP [cytosol] + H2O [cytosol] + Phosphatidylethanolamine (ditetradecanoyl, n-C14:0) [cytosol] => ADP [cytosol] + H+ [cytosol] + Phosphatidylethanolamine (ditetradecanoyl, n-C14:0) [extracellular space] + Phosphate [cytosol]
   Genes: GLP15_1629-t26_1-p1 or GLP15_3467-t26_1-p1 or GLP15_4701-t26_1-p1

77. Tungstate transport via ABC system (periplasm)
   ATP [cytosol] + H2O [cytosol] + Tungstate [extracellular space] => ADP [cytosol] + H+ [cytosol] + Phosphate [cytosol] + Tungstate [cytosol]
   Genes: GLP15_2601-t26_1-p1

78. Nitrate transport via ABC system (periplasm)
   ATP [cytosol] + H2O [cytosol] + Nitrate [extracellular space] => ADP [cytosol] + H+ [cytosol] + Nitrate [cytosol] + Phosphate [cytosol]
   Genes: GLP15_5145-t26_1-p1 and GLP15_5145-t26_1-p1

79. Phosphatidylglycerol transport via ABC system (n-C16:0, periplasm)
   ATP [cytosol] + H2O [cytosol] + Phosphatidylglycerol (dihexadecanoyl, n-C16:0) [cytosol] => ADP [cytosol] + H+ [cytosol] + Phosphatidylglycerol (dihexadecanoyl, n-C16:0) [extracellular space] + Phosphate [cytosol]
   Genes: GLP15_1629-t26_1-p1 or GLP15_3467-t26_1-p1 or GLP15_4701-t26_1-p1

80. O16 antigen (x4) core oligosaccharide lipid A transport via ABC system (periplasm to extracellular)
   ATP [cytosol] + H2O [cytosol] + (O16 antigen)x4 core oligosaccharide lipid A [extracellular space] => ADP [cytosol] + H+ [cytosol] + (O16 antigen)x4 core oligosaccharide lipid A [cytosol] + Phosphate [cytosol]
   Genes: GLP15_2369-t26_1-p1 or GLP15_3377-t26_1-p1

81. Chitobiose transport via PTS
   Chitobiose [extracellular space] + Phosphoenolpyruvate [cytosol] => Chitobiose-6-phosphate [cytosol] + Pyruvate [cytosol]
   Genes: GLP15_1026-t26_1-p1

82. Phosphatidylglycerophosphate transport via ABC system (n-C12:0, periplasm)
   ATP [cytosol] + H2O [cytosol] + Phosphatidylglycerophosphate (didodecanoyl, n-C12:0) [cytosol] => ADP [cytosol] + H+ [cytosol] + Phosphatidylglycerophosphate (didodecanoyl, n-C12:0) [extracellular space] + Phosphate [cytosol]
   Genes: GLP15_1629-t26_1-p1 or GLP15_3467-t26_1-p1 or GLP15_4701-t26_1-p1

83. Phosphatidylglycerophosphate transport via ABC system (n-C14:1, periplasm)
   ATP [cytosol] + H2O [cytosol] + Phosphatidylglycerophosphate (ditetradec-7-enoyl, n-C14:1) [cytosol] => ADP [cytosol] + H+ [cytosol] + Phosphatidylglycerophosphate (ditetradec-7-enoyl, n-C14:1) [extracellular space] + Phosphate [cytosol]
   Genes: GLP15_1629-t26_1-p1 or GLP15_3467-t26_1-p1 or GLP15_4701-t26_1-p1

84. N-acetylmuramate transport via PEP:Pyr PTS (periplasm)
   N-Acetylmuramate [extracellular space] + Phosphoenolpyruvate [cytosol] => N-acetylmuramate 6-phosphate [cytosol] + Pyruvate [cytosol]
   Genes: GLP15_1026-t26_1-p1

85. Phosphoethanolamine lipid A transport via ABC system (periplasm to extracellular)
   ATP [cytosol] + Phosphoethanolamine KDO(2)-lipid (A) [extracellular space] + H2O [cytosol] => ADP [cytosol] + Phosphoethanolamine KDO(2)-lipid (A) [cytosol] + H+ [cytosol] + Phosphate [cytosol]
   Genes: GLP15_2369-t26_1-p1 or GLP15_3377-t26_1-p1

86. Phosphatidate transport via ABC system (n-C16:1, periplasm)
   ATP [cytosol] + H2O [cytosol] + 1,2-dihexadec-9-enoyl-sn-glycerol 3-phosphate [cytosol] => ADP [cytosol] + H+ [cytosol] + 1,2-dihexadec-9-enoyl-sn-glycerol 3-phosphate [extracellular space] + Phosphate [cytosol]
   Genes: GLP15_1629-t26_1-p1 or GLP15_3467-t26_1-p1 or GLP15_4701-t26_1-p1

87. Fatty-acid-CoA ligase (tetradecanoate transport via vectoral Co-A coupling)
   ATP [cytosol] + CoA [cytosol] + H+ [extracellular space] + Tetradecanoate (n-C14:0) [extracellular space] => AMP [cytosol] + H+ [cytosol] + Diphosphate [cytosol] + Tetradecanoyl-CoA (n-C14:0CoA) [cytosol]
   Genes: GLP15_2620-t26_1-p1 or GLP15_2964-t26_1-p1 or GLP15_4443-t26_1-p1

88. Phosphatidylethanolamine transport via ABC system (n-C14:1, periplasm)
   ATP [cytosol] + H2O [cytosol] + Phosphatidylethanolamine (ditetradec-7-enoyl, n-C14:1) [cytosol] => ADP [cytosol] + H+ [cytosol] + Phosphatidylethanolamine (ditetradec-7-enoyl, n-C14:1) [extracellular space] + Phosphate [cytosol]
   Genes: GLP15_1629-t26_1-p1 or GLP15_3467-t26_1-p1 or GLP15_4701-t26_1-p1

89. Fatty-acid-CoA ligase (tetradecenoate transport via vectoral Co-A coupling)
   ATP [cytosol] + CoA [cytosol] + H+ [extracellular space] + Tetradecenoate (n-C14:1) [extracellular space] => AMP [cytosol] + H+ [cytosol] + Diphosphate [cytosol] + Tetradecenoyl-CoA (n-C14:1CoA) [cytosol]
   Genes: GLP15_2620-t26_1-p1 or GLP15_2964-t26_1-p1 or GLP15_4443-t26_1-p1

90. Fatty-acid-CoA ligase (hexadecanoate transport via vectoral Co-A coupling)
   ATP [cytosol] + CoA [cytosol] + H+ [extracellular space] + Hexadecanoate (n-C16:0) [extracellular space] => AMP [cytosol] + H+ [cytosol] + Palmitoyl-CoA (n-C16:0CoA) [cytosol] + Diphosphate [cytosol]
   Genes: GLP15_2620-t26_1-p1 or GLP15_2964-t26_1-p1 or GLP15_4443-t26_1-p1

91. Fatty-acid-CoA ligase (octadecenoate transport via vectoral Co-A coupling)
   ATP [cytosol] + CoA [cytosol] + H+ [extracellular space] + Octadecenoate (n-C18:1) [extracellular space] => AMP [cytosol] + H+ [cytosol] + Octadecenoyl-CoA (n-C18:1CoA) [cytosol] + Diphosphate [cytosol]
   Genes: GLP15_2620-t26_1-p1 or GLP15_2964-t26_1-p1 or GLP15_4443-t26_1-p1

92. Phosphatidylglycerol transport via ABC system (n-C16:1, periplasm)
   ATP [cytosol] + H2O [cytosol] + Phosphatidylglycerol (dihexadec-9-enoyl, n-C16:1) [cytosol] => ADP [cytosol] + H+ [cytosol] + Phosphatidylglycerol (dihexadec-9-enoyl, n-C16:1) [extracellular space] + Phosphate [cytosol]
   Genes: GLP15_1629-t26_1-p1 or GLP15_3467-t26_1-p1 or GLP15_4701-t26_1-p1

93. Fatty-acid-CoA ligase (hexanoate transport via vectoral Co-A coupling)
   ATP [cytosol] + CoA [cytosol] + H+ [extracellular space] + Hexanoate (n-C6:0) [extracellular space] => AMP [cytosol] + H+ [cytosol] + Hexanoyl-CoA (n-C6:0CoA) [cytosol] + Diphosphate [cytosol]
   Genes: GLP15_2620-t26_1-p1 or GLP15_2964-t26_1-p1 or GLP15_4443-t26_1-p1

94. Phosphatidylglycerophosphate transport via ABC system (n-C16:0, periplasm)
   ATP [cytosol] + H2O [cytosol] + Phosphatidylglycerophosphate (dihexadecanoyl, n-C16:0) [cytosol] => ADP [cytosol] + H+ [cytosol] + Phosphatidylglycerophosphate (dihexadecanoyl, n-C16:0) [extracellular space] + Phosphate [cytosol]
   Genes: GLP15_1629-t26_1-p1 or GLP15_3467-t26_1-p1 or GLP15_4701-t26_1-p1

95. Phosphatidylglycerophosphate transport via ABC system (n-C18:1, periplasm)
   ATP [cytosol] + H2O [cytosol] + Phosphatidylglycerophosphate (dioctadec-11-enoyl, n-C18:1) [cytosol] => ADP [cytosol] + H+ [cytosol] + Phosphatidylglycerophosphate (dioctadec-11-enoyl, n-C18:1) [extracellular space] + Phosphate [cytosol]
   Genes: GLP15_1629-t26_1-p1 or GLP15_3467-t26_1-p1 or GLP15_4701-t26_1-p1

96. Ferrichrome transport via ABC system (periplasm)
   ATP [cytosol] + Ferrichrome [extracellular space] + H2O [cytosol] => ADP [cytosol] + Ferrichrome [cytosol] + H+ [cytosol] + Phosphate [cytosol]
   Genes: GLP15_4621-t26_1-p1

97. Chromate transport via ABC system (periplasm)
   ATP [cytosol] + Chromate [extracellular space] + H2O [cytosol] => ADP [cytosol] + Chromate [cytosol] + H+ [cytosol] + Phosphate [cytosol]
   Genes: GLP15_2601-t26_1-p1

98. Phosphatidate transport via ABC system (n-C14:1, periplasm)
   ATP [cytosol] + H2O [cytosol] + 1,2-ditetradec-7-enoyl-sn-glycerol 3-phosphate [cytosol] => ADP [cytosol] + H+ [cytosol] + 1,2-ditetradec-7-enoyl-sn-glycerol 3-phosphate [extracellular space] + Phosphate [cytosol]
   Genes: GLP15_1629-t26_1-p1 or GLP15_3467-t26_1-p1 or GLP15_4701-t26_1-p1

99. Aerobactin transport via ABC system (periplasm)
   Aerobactin [extracellular space] + ATP [cytosol] + H2O [cytosol] => ADP [cytosol] + Aerobactin [cytosol] + H+ [cytosol] + Phosphate [cytosol]
   Genes: GLP15_4621-t26_1-p1

100. Geobacter metallireucens modelified lipid A transport via ABC system (periplasm)
   ATP [cytosol] + H2O [cytosol] + Heptosyl-glucosyl-heptosyl-heptosyl-kdo2-lipidA [cytosol] => ADP [cytosol] + H+ [cytosol] + Heptosyl-glucosyl-heptosyl-heptosyl-kdo2-lipidA [extracellular space] + Phosphate [cytosol]
   Genes: GLP15_4701-t26_1-p1

101. Geobacter metallireucens modelified lipid A transport via ABC system (periplasm)
   ATP [cytosol] + H2O [cytosol] + Heptosyl-glucosyl-heptosyl-heptosyl-kdo2-lipidA (glucosediamine) [cytosol] => ADP [cytosol] + H+ [cytosol] + Heptosyl-glucosyl-heptosyl-heptosyl-kdo2-lipidA (glucosediamine) [extracellular space] + Phosphate [cytosol]
   Genes: GLP15_4701-t26_1-p1

102. 2-O-alpha-mannosyl-D-glycerate transport via PEP:Pyr PTS (periplasm)
   2(alpha-D-Mannosyl)-D-glycerate [extracellular space] + Phosphoenolpyruvate [cytosol] => 2(alpha-D-Mannosyl-6-phosphate)-D-glycerate [cytosol] + Pyruvate [cytosol]
   Genes: GLP15_1026-t26_1-p1

103. Butanesulfonate transport via ABC system (periplasm)
   ATP [cytosol] + Butanesulfonate [extracellular space] + H2O [cytosol] => ADP [cytosol] + Butanesulfonate [cytosol] + H+ [cytosol] + Phosphate [cytosol]
   Genes: GLP15_2601-t26_1-p1

104. Enterochelin transport2 via ABC system periplasm
   ATP [cytosol] + Enterochelin [cytosol] + H2O [cytosol] => ADP [cytosol] + Enterochelin [extracellular space] + H+ [cytosol] + Phosphate [cytosol]
   Genes: GLP15_4903-t26_1-p1

105. L-ascorbate transport via PEP:Pyr PTS (periplasm)
   L-Ascorbate [extracellular space] + Phosphoenolpyruvate [cytosol] => L-ascorbate-6-phosphate [cytosol] + Pyruvate [cytosol]
   Genes: GLP15_1026-t26_1-p1

106. Phosphatidylethanolamine transport via ABC system (n-C16:0, periplasm)
   ATP [cytosol] + H2O [cytosol] + Phosphatidylethanolamine (dihexadecanoyl, n-C16:0) [cytosol] => ADP [cytosol] + H+ [cytosol] + Phosphatidylethanolamine (dihexadecanoyl, n-C16:0) [extracellular space] + Phosphate [cytosol]
   Genes: GLP15_1629-t26_1-p1 or GLP15_3467-t26_1-p1 or GLP15_4701-t26_1-p1

107. Phosphatidylethanolamine transport via ABC system (n-C16:1, periplasm)
   ATP [cytosol] + H2O [cytosol] + Phosphatidylethanolamine (dihexadec-9enoyl, n-C16:1) [cytosol] => ADP [cytosol] + H+ [cytosol] + Phosphatidylethanolamine (dihexadec-9enoyl, n-C16:1) [extracellular space] + Phosphate [cytosol]
   Genes: GLP15_1629-t26_1-p1 or GLP15_3467-t26_1-p1 or GLP15_4701-t26_1-p1

108. Phosphatidylglycerol transport via ABC system (n-C12:0, periplasm)
   ATP [cytosol] + H2O [cytosol] + Phosphatidylglycerol (didodecanoyl, n-C12:0) [cytosol] => ADP [cytosol] + H+ [cytosol] + Phosphatidylglycerol (didodecanoyl, n-C12:0) [extracellular space] + Phosphate [cytosol]
   Genes: GLP15_1629-t26_1-p1 or GLP15_3467-t26_1-p1 or GLP15_4701-t26_1-p1

109. Chitobiose transport via PEP:Pyr PTS (periplasm)
   N,N'-diacetylchitobiose [extracellular space] + Phosphoenolpyruvate [cytosol] => Diacetylchitobiose-6-phosphate [cytosol] + Pyruvate [cytosol]
   Genes: GLP15_1026-t26_1-p1

110. Phosphatidylglycerol transport via ABC system (n-C14:0, periplasm)
   ATP [cytosol] + H2O [cytosol] + Phosphatidylglycerol (ditetradecanoyl, n-C14:0) [cytosol] => ADP [cytosol] + H+ [cytosol] + Phosphatidylglycerol (ditetradecanoyl, n-C14:0) [extracellular space] + Phosphate [cytosol]
   Genes: GLP15_1629-t26_1-p1 or GLP15_3467-t26_1-p1 or GLP15_4701-t26_1-p1

111. Phosphatidylglycerol transport via ABC system (n-C18:1, periplasm)
   ATP [cytosol] + H2O [cytosol] + Phosphatidylglycerol (dioctadec-11-enoyl, n-C18:1) [cytosol] => ADP [cytosol] + H+ [cytosol] + Phosphatidylglycerol (dioctadec-11-enoyl, n-C18:1) [extracellular space] + Phosphate [cytosol]
   Genes: GLP15_1629-t26_1-p1 or GLP15_3467-t26_1-p1 or GLP15_4701-t26_1-p1

112. Adenosylcobalamin phosphate phosphatase
   Adenosylcobalamin-phosphate [cytosol] + H2O [extracellular space] => Adenosylcobalamin [cytosol] + Phosphate [extracellular space]
   Genes: GLP15_501-t26_1-p1

113. Phosphatidylglycerophosphate transport via ABC system (n-C16:1, periplasm)
   ATP [cytosol] + H2O [cytosol] + Phosphatidylglycerophosphate (dihexadec-9-enoyl, n-C16:1) [cytosol] => ADP [cytosol] + H+ [cytosol] + Phosphatidylglycerophosphate (dihexadec-9-enoyl, n-C16:1) [extracellular space] + Phosphate [cytosol]
   Genes: GLP15_1629-t26_1-p1 or GLP15_3467-t26_1-p1 or GLP15_4701-t26_1-p1

114. Phosphatidylglycerophosphate transport via ABC system (n-C18:0, periplasm)
   ATP [cytosol] + H2O [cytosol] + Phosphatidylglycerophosphate (dioctadecanoyl, n-C18:0) [cytosol] => ADP [cytosol] + H+ [cytosol] + Phosphatidylglycerophosphate (dioctadecanoyl, n-C18:0) [extracellular space] + Phosphate [cytosol]
   Genes: GLP15_1629-t26_1-p1 or GLP15_3467-t26_1-p1 or GLP15_4701-t26_1-p1

115. Core oligosaccharide lipid A diphosphate transport via ABC system (periplasm to extracellular)
   ATP [cytosol] + Core oligosaccharide lipid A diphosphate [extracellular space] + H2O [cytosol] => ADP [cytosol] + Core oligosaccharide lipid A diphosphate [cytosol] + H+ [cytosol] + Phosphate [cytosol]
   Genes: GLP15_2369-t26_1-p1 or GLP15_3377-t26_1-p1

116. Phosphatidate transport via ABC system (n-C12:0, periplasm)
   ATP [cytosol] + H2O [cytosol] + 1,2-didodecanoyl-sn-glycerol 3-phosphate [cytosol] => ADP [cytosol] + H+ [cytosol] + 1,2-didodecanoyl-sn-glycerol 3-phosphate [extracellular space] + Phosphate [cytosol]
   Genes: GLP15_1629-t26_1-p1 or GLP15_3467-t26_1-p1 or GLP15_4701-t26_1-p1

117. Phosphatidate transport via ABC system (n-C18:0, periplasm)
   ATP [cytosol] + H2O [cytosol] + 1,2-dioctadecanoyl-sn-glycerol 3-phosphate [cytosol] => ADP [cytosol] + H+ [cytosol] + 1,2-dioctadecanoyl-sn-glycerol 3-phosphate [extracellular space] + Phosphate [cytosol]
   Genes: GLP15_1629-t26_1-p1 or GLP15_3467-t26_1-p1 or GLP15_4701-t26_1-p1

118. Phosphatidate transport via ABC system (n-C18:1, periplasm)
   ATP [cytosol] + H2O [cytosol] + 1,2-dioctadec-11-enoyl-sn-glycerol 3-phosphate [cytosol] => ADP [cytosol] + H+ [cytosol] + 1,2-dioctadec-11-enoyl-sn-glycerol 3-phosphate [extracellular space] + Phosphate [cytosol]
   Genes: GLP15_1629-t26_1-p1 or GLP15_3467-t26_1-p1 or GLP15_4701-t26_1-p1

119. Sulfite transport via ABC system (periplasm)
   ATP [cytosol] + H2O [cytosol] + Sulfite [extracellular space] => ADP [cytosol] + H+ [cytosol] + Phosphate [cytosol] + Sulfite [cytosol]
   Genes: GLP15_2601-t26_1-p1

120. Phosphatidylethanolamine transport via ABC system (n-C12:0, periplasm)
   ATP [cytosol] + H2O [cytosol] + Phosphatidylethanolamine (didodecanoyl, n-C12:0) [cytosol] => ADP [cytosol] + H+ [cytosol] + Phosphatidylethanolamine (didodecanoyl, n-C12:0) [extracellular space] + Phosphate [cytosol]
   Genes: GLP15_1629-t26_1-p1 or GLP15_3467-t26_1-p1 or GLP15_4701-t26_1-p1

121. Phosphatidylethanolamine transport via ABC system (n-C18:0, periplasm)
   ATP [cytosol] + H2O [cytosol] + Phosphatidylethanolamine (dioctadecanoyl, n-C18:0) [cytosol] => ADP [cytosol] + H+ [cytosol] + Phosphatidylethanolamine (dioctadecanoyl, n-C18:0) [extracellular space] + Phosphate [cytosol]
   Genes: GLP15_1629-t26_1-p1 or GLP15_3467-t26_1-p1 or GLP15_4701-t26_1-p1

122. Phosphatidylethanolamine transport via ABC system (n-C18:1, periplasm)
   ATP [cytosol] + H2O [cytosol] + Phosphatidylethanolamine (dioctadec-11-enoyl, n-C18:1) [cytosol] => ADP [cytosol] + H+ [cytosol] + Phosphatidylethanolamine (dioctadec-11-enoyl, n-C18:1) [extracellular space] + Phosphate [cytosol]
   Genes: GLP15_1629-t26_1-p1 or GLP15_3467-t26_1-p1 or GLP15_4701-t26_1-p1

123. Protein_t
   protein [cytosol] => protein [extracellular]

124. Acetoin transport via ABC system
   R Acetoin [extracellular space] + ATP [cytosol] + H2O [cytosol] => R Acetoin [cytosol] + ADP [cytosol] + H+ [cytosol] + Phosphate [cytosol]
   Genes: GLP15_1178-t26_1-p1 and GLP15_4621-t26_1-p1
   MetaNetX MNXR95424

125. Acetoin efflux  via ABC system
   R Acetoin [cytosol] + ATP [cytosol] + H2O [cytosol] => R Acetoin [extracellular space] + ADP [cytosol] + H+ [cytosol] + Phosphate [cytosol]
   Genes: GLP15_1178-t26_1-p1 and GLP15_4621-t26_1-p1
   MetaNetX MNXR95425

126. Copper transport via ABC system, EC 3.6.3.4
   ATP [cytosol] + Copper [extracellular space] + H2O [cytosol] => ADP [cytosol] + Copper [cytosol] + H+ [cytosol] + Phosphate [cytosol]
   Rhea 10378, 10377; MetaNetX MNXR96952

127. Copper export via ATPase, EC 3.6.3.4
   ATP [cytosol] + Copper [cytosol] + H2O [cytosol] => ADP [cytosol] + Copper [extracellular space] + H+ [cytosol] + Phosphate [cytosol]
   Rhea 10378, 10377; MetaNetX MNXR96950

128. Core oligosaccharide lipid A transport via ABC system (periplasm)
   ATP [cytosol] + Core oligosaccharide lipid A [cytosol] + H2O [cytosol] => ADP [cytosol] + Core oligosaccharide lipid A [extracellular space] + H+ [cytosol] + Phosphate [cytosol]
   Genes: GLP15_1629-t26_1-p1 or GLP15_3467-t26_1-p1 or GLP15_4701-t26_1-p1

129. Core oligosaccharide lipid A transport via ABC system (periplasm to extracellular)
   ATP [cytosol] + Core oligosaccharide lipid A [extracellular space] + H2O [cytosol] => ADP [cytosol] + Core oligosaccharide lipid A [cytosol] + H+ [cytosol] + Phosphate [cytosol]
   Genes: GLP15_2369-t26_1-p1 or GLP15_3377-t26_1-p1

130. KDO(2)-lipid IV A transport via ABC system (periplasm)
   ATP [cytosol] + H2O [cytosol] + KDO(2)-lipid IV(A) [cytosol] => ADP [cytosol] + H+ [cytosol] + KDO(2)-lipid IV(A) [extracellular space] + Phosphate [cytosol]
   Genes: GLP15_1629-t26_1-p1 or GLP15_3467-t26_1-p1 or GLP15_4701-t26_1-p1

131. KDO(2)-lipid IV A transport via ABC system (periplasm to extracellular)
   ATP [cytosol] + H2O [cytosol] + KDO(2)-lipid IV(A) [extracellular space] => ADP [cytosol] + H+ [cytosol] + KDO(2)-lipid IV(A) [cytosol] + Phosphate [cytosol]
   Genes: GLP15_2369-t26_1-p1 or GLP15_3377-t26_1-p1

132. Lipid A transport via ABC system (periplasm to extracellular)
   ATP [cytosol] + H2O [cytosol] + KDO(2)-lipid (A) [extracellular space] => ADP [cytosol] + H+ [cytosol] + KDO(2)-lipid (A) [cytosol] + Phosphate [cytosol]
   Genes: GLP15_2369-t26_1-p1 or GLP15_3377-t26_1-p1

133. Lipid A transport via ABC system (periplasm)
   ATP [cytosol] + H2O [cytosol] + KDO(2)-lipid (A) [cytosol] => ADP [cytosol] + H+ [cytosol] + KDO(2)-lipid (A) [extracellular space] + Phosphate [cytosol]
   Genes: GLP15_1629-t26_1-p1 or GLP15_3467-t26_1-p1 or GLP15_4701-t26_1-p1

134. Lipid (cold) A transport via ABC system (periplasm)
   ATP [cytosol] + H2O [cytosol] + Cold adapted KDO(2)-lipid (A) [cytosol] => ADP [cytosol] + H+ [cytosol] + Cold adapted KDO(2)-lipid (A) [extracellular space] + Phosphate [cytosol]
   Genes: GLP15_1629-t26_1-p1 or GLP15_3467-t26_1-p1 or GLP15_4701-t26_1-p1

135. Cold lipid A transport via ABC system (periplasm to extracellular)
   ATP [cytosol] + H2O [cytosol] + Cold adapted KDO(2)-lipid (A) [extracellular space] => ADP [cytosol] + H+ [cytosol] + Cold adapted KDO(2)-lipid (A) [cytosol] + Phosphate [cytosol]
   Genes: GLP15_2369-t26_1-p1 or GLP15_3377-t26_1-p1

Subsystem: Transport